2-Oxocarboxylic acid metabolism - Listeria monocytogenes WSLC1001 (serotype 1/2a)
KEGG pathway lmow01210
Organism: Listeria monocytogenes WSLC1001 (serotype 1/2a) (Prokaryotes > Bacteria > Bacilli > Listeria)
The steps and any description are KEGG's general ones. This genome's genes are matched to them by orthology.
Class: Pathway map

2-Oxocarboxylic acids, also called 2-oxo acids and alpha-keto acids, are the most elementary set of metabolites that includes pyruvate (2-oxopropanoate), 2-oxobutanoate, oxaloacetate (2-oxosuccinate) and 2-oxoglutarate. This diagram illustrates the architecture of chain extension and modification reaction modules for 2-oxocarboxylic acids. The chain extension module RM001 is a tricarboxylic pathway where acetyl-CoA derived carbon is used to extend the chain length by one. The chain modification modules RM002 (including RM032) and RM033, together with a reductive amination step (RC00006 or RC00036), generate basic and branched-chain amino acids, respectively. The modification module RM030 is used in the biosynthesis of glucosinolates, a class of plant secondary metabolites, for conversion to oxime followed by addition of thio-glucose moiety. Furthermore, the chain extension from 2-oxoadipate to 2-oxosuberate is followed by coenzyme B biosynthesis in methonogenic archaea.

[Valine/isoleucine biosynthesis, pyruvate => valine / 2-oxobutanoate => isoleucine (module M00019, complete in this genome)]
1. Pyruvate => (S)-2-Acetolactate. (S)-2-Acetolactate + CO2 <=> 2 Pyruvate (R00226, EC 2.2.1.6). Catalysed by acetolactate synthase I/II/III large subunit: AX10_04160, AX10_04270; acetolactate synthase I/III small subunit: AX10_04165.
2. (S)-2-Acetolactate <=> 3-Hydroxy-3-methyl-2-oxobutanoic acid (R05071, EC 1.1.1.86). Catalysed by ketol-acid reductoisomerase: AX10_04170.
3. 3-Hydroxy-3-methyl-2-oxobutanoic acid => (R)-2,3-Dihydroxy-3-methylbutanoate. (R)-2,3-Dihydroxy-3-methylbutanoate + NADP+ <=> 3-Hydroxy-3-methyl-2-oxobutanoic acid + NADPH + H+ (R04440, EC 1.1.1.86). Catalysed by ketol-acid reductoisomerase: AX10_04170.
* Alternative to steps 2-3: (S)-2-Acetolactate => (R)-2,3-Dihydroxy-3-methylbutanoate. (R)-2,3-Dihydroxy-3-methylbutanoate + NADP+ <=> (S)-2-Acetolactate + NADPH + H+ (R04439, EC 1.1.1.86). Catalysed by ketol-acid reductoisomerase: AX10_04170.
4. (R)-2,3-Dihydroxy-3-methylbutanoate => 3-Methyl-2-oxobutanoic acid. (R)-2,3-Dihydroxy-3-methylbutanoate <=> 3-Methyl-2-oxobutanoic acid + H2O (R04441, EC 4.2.1.9). Catalysed by dihydroxy-acid dehydratase: AX10_04155.
5. 3-Methyl-2-oxobutanoic acid <=> L-Valine. L-Valine + 2-Oxoglutarate <=> 3-Methyl-2-oxobutanoic acid + L-Glutamate (R01214, EC 2.6.1.42). Catalysed by branched-chain amino acid aminotransferase: AX10_13460.
6. New starting compound: 2-Oxobutanoate => (S)-2-Aceto-2-hydroxybutanoate. Pyruvate + 2-Oxobutanoate <=> (S)-2-Aceto-2-hydroxybutanoate + CO2 (R08648, EC 2.2.1.6). Catalysed by acetolactate synthase I/II/III large subunit: AX10_04160, AX10_04270; acetolactate synthase I/III small subunit: AX10_04165.
7. (S)-2-Aceto-2-hydroxybutanoate <=> (R)-3-Hydroxy-3-methyl-2-oxopentanoate (R05069, EC 1.1.1.86). Catalysed by ketol-acid reductoisomerase: AX10_04170.
8. (R)-3-Hydroxy-3-methyl-2-oxopentanoate => (R)-2,3-Dihydroxy-3-methylpentanoate. (R)-2,3-Dihydroxy-3-methylpentanoate + NADP+ <=> (R)-3-Hydroxy-3-methyl-2-oxopentanoate + NADPH + H+ (R05068, EC 1.1.1.86). Catalysed by ketol-acid reductoisomerase: AX10_04170.
9. (R)-2,3-Dihydroxy-3-methylpentanoate => (S)-3-Methyl-2-oxopentanoic acid. (R)-2,3-Dihydroxy-3-methylpentanoate <=> (S)-3-Methyl-2-oxopentanoic acid + H2O (R05070, EC 4.2.1.9). Catalysed by dihydroxy-acid dehydratase: AX10_04155.
10. (S)-3-Methyl-2-oxopentanoic acid <=> L-Isoleucine. L-Isoleucine + 2-Oxoglutarate <=> (S)-3-Methyl-2-oxopentanoic acid + L-Glutamate (R02199, EC 2.6.1.42). Catalysed by branched-chain amino acid aminotransferase: AX10_13460.

[Citrate cycle, first carbon oxidation, oxaloacetate => 2-oxoglutarate (module M00010, complete in this genome)]
1. Oxaloacetate + Acetyl-CoA => Citrate. Citrate + CoA <=> Acetyl-CoA + H2O + Oxaloacetate (R00351, EC 2.3.3.5). Catalysed by 2-methylcitrate synthase: AX10_01920.
2. Citrate => Isocitrate. Citrate <=> cis-Aconitate + H2O (R01325, EC 4.2.1.3). Catalysed by aconitate hydratase A / 2-methylisocitrate dehydratase: AX10_02295. Then: Isocitrate <=> cis-Aconitate + H2O (R01900, EC 4.2.1.3). Catalysed by aconitate hydratase A / 2-methylisocitrate dehydratase: AX10_02295. Alternatively: Citrate <=> Isocitrate (R01324, EC 4.2.1.3). Catalysed by aconitate hydratase A / 2-methylisocitrate dehydratase: AX10_02295.
3. Isocitrate => 2-Oxoglutarate. Isocitrate + NADP+ <=> Oxalosuccinate + NADPH + H+ (R01899, EC 1.1.1.42). Catalysed by isocitrate dehydrogenase: AX10_01915. Then: Oxalosuccinate <=> 2-Oxoglutarate + CO2 (R00268, EC 1.1.1.42). Catalysed by isocitrate dehydrogenase: AX10_01915. Alternatively: Isocitrate + NADP+ <=> 2-Oxoglutarate + CO2 + NADPH + H+ (R00267, EC 1.1.1.42). Catalysed by isocitrate dehydrogenase: AX10_01915.

[Ornithine biosynthesis, glutamate => ornithine (module M00028, complete in this genome)]
1. L-Glutamate => N-Acetyl-L-glutamate. Acetyl-CoA + L-Glutamate <=> CoA + N-Acetyl-L-glutamate (R00259, EC 2.3.1.1). Catalysed by glutamate N-acetyltransferase / amino-acid N-acetyltransferase: AX10_02035.
2. N-Acetyl-L-glutamate => N-Acetyl-L-glutamate 5-phosphate. ATP + N-Acetyl-L-glutamate <=> ADP + N-Acetyl-L-glutamate 5-phosphate (R02649, EC 2.7.2.8). Catalysed by acetylglutamate kinase: AX10_02030.
3. N-Acetyl-L-glutamate 5-phosphate => N-Acetyl-L-glutamate 5-semialdehyde. N-Acetyl-L-glutamate 5-semialdehyde + Orthophosphate + NADP+ <=> N-Acetyl-L-glutamate 5-phosphate + NADPH + H+ (R03443, EC 1.2.1.38). Catalysed by N-acetyl-gamma-glutamyl-phosphate reductase: AX10_02040.
4. N-Acetyl-L-glutamate 5-semialdehyde => N-Acetylornithine. N-Acetylornithine + 2-Oxoglutarate <=> N-Acetyl-L-glutamate 5-semialdehyde + L-Glutamate (R02283, EC 2.6.1.11). Catalysed by acetylornithine/N-succinyldiaminopimelate aminotransferase: argD (AX10_02025).
5. N-Acetylornithine => L-Ornithine. N-Acetylornithine + L-Glutamate <=> L-Ornithine + N-Acetyl-L-glutamate (R02282, EC 2.3.1.35). Catalysed by glutamate N-acetyltransferase / amino-acid N-acetyltransferase: AX10_02035.

[Leucine biosynthesis, 2-oxoisovalerate => 2-oxoisocaproate (module M00432, complete in this genome)]
1. 3-Methyl-2-oxobutanoic acid + Acetyl-CoA => alpha-Isopropylmalate. alpha-Isopropylmalate + CoA <=> Acetyl-CoA + 3-Methyl-2-oxobutanoic acid + H2O (R01213, EC 2.3.3.13). Catalysed by 2-isopropylmalate synthase: AX10_04175.
2. alpha-Isopropylmalate => (2R,3S)-3-Isopropylmalate. alpha-Isopropylmalate <=> 2-Isopropylmaleate + H2O (R03968, EC 4.2.1.33). Catalysed by 3-isopropylmalate/(R)-2-methylmalate dehydratase large subunit: AX10_04185; 3-isopropylmalate/(R)-2-methylmalate dehydratase small subunit: leuD (AX10_04190). Then: (2R,3S)-3-Isopropylmalate <=> 2-Isopropylmaleate + H2O (R04001, EC 4.2.1.33). Catalysed by 3-isopropylmalate/(R)-2-methylmalate dehydratase large subunit: AX10_04185; 3-isopropylmalate/(R)-2-methylmalate dehydratase small subunit: leuD.
3. (2R,3S)-3-Isopropylmalate => 4-Methyl-2-oxopentanoate. (2R,3S)-3-Isopropylmalate + NAD+ <=> (2S)-2-Isopropyl-3-oxosuccinate + NADH + H+ (R04426, EC 1.1.1.85). Catalysed by 3-isopropylmalate dehydrogenase: AX10_04180. Then: 4-Methyl-2-oxopentanoate + CO2 <=> (2S)-2-Isopropyl-3-oxosuccinate (R01652). Non-enzymatic.

[Pyruvate oxidation, pyruvate => acetyl-CoA (module M00307, complete in this genome)]
1. Pyruvate + Thiamin diphosphate => 2-(alpha-Hydroxyethyl)thiamine diphosphate. Pyruvate + Thiamin diphosphate <=> 2-(alpha-Hydroxyethyl)thiamine diphosphate + CO2 (R00014, EC 1.2.4.1, 2.2.1.6). Catalysed by pyruvate dehydrogenase E1 component subunit alpha: AX10_13835; pyruvate dehydrogenase E1 component subunit beta: AX10_13840; acetolactate synthase I/II/III large subunit: AX10_04160, AX10_04270; acetolactate synthase I/III small subunit: AX10_04165.
2. 2-(alpha-Hydroxyethyl)thiamine diphosphate + Enzyme N6-(lipoyl)lysine <=> [Dihydrolipoyllysine-residue acetyltransferase] S-acetyldihydrolipoyllysine + Thiamin diphosphate (R03270, EC 1.2.4.1). Catalysed by pyruvate dehydrogenase E1 component subunit alpha: AX10_13835; pyruvate dehydrogenase E1 component subunit beta: AX10_13840.
3. [Dihydrolipoyllysine-residue acetyltransferase] S-acetyldihydrolipoyllysine => Acetyl-CoA + Enzyme N6-(dihydrolipoyl)lysine. Acetyl-CoA + Enzyme N6-(dihydrolipoyl)lysine <=> CoA + [Dihydrolipoyllysine-residue acetyltransferase] S-acetyldihydrolipoyllysine (R02569, EC 2.3.1.12). Catalysed by pyruvate dehydrogenase E2 component (dihydrolipoyllysine-residue acetyltransferase): AX10_13845.
* Alternative to steps 1-3: Pyruvate => Acetyl-CoA. Pyruvate + CoA + NAD+ <=> Acetyl-CoA + CO2 + NADH + H+ (R00209, EC 1.2.1.104). Catalysed by pyruvate dehydrogenase E1 component subunit alpha: AX10_13835; pyruvate dehydrogenase E1 component subunit beta: AX10_13840; dihydrolipoyl dehydrogenase: AX10_00930, AX10_13850; pyruvate dehydrogenase E2 component (dihydrolipoyllysine-residue acetyltransferase): AX10_13845. Alternatively: 2 Reduced ferredoxin + Acetyl-CoA + CO2 + 2 H+ <=> 2 Oxidized ferredoxin + Pyruvate + CoA (R01196, EC 1.2.7.1). Catalysed by pyruvate-ferredoxin/flavodoxin oxidoreductase: AX10_12675. Alternatively: Pyruvate + CoA + Oxidized flavodoxin <=> Acetyl-CoA + CO2 + Reduced flavodoxin (R10866, EC 1.2.8.1). Catalysed by pyruvate-ferredoxin/flavodoxin oxidoreductase: AX10_12675.
4. Enzyme N6-(dihydrolipoyl)lysine => Enzyme N6-(lipoyl)lysine. Enzyme N6-(dihydrolipoyl)lysine + NAD+ <=> Enzyme N6-(lipoyl)lysine + NADH + H+ (R07618, EC 1.8.1.4). Catalysed by dihydrolipoyl dehydrogenase: AX10_00930, AX10_13850.

[Isoleucine biosynthesis, pyruvate => 2-oxobutanoate (module M00535, partly present)]
1. Pyruvate => (R)-2-Methylmalate. Reaction R07399. No gene is listed for this step.
2. (R)-2-Methylmalate => 2-Methylmaleate. (R)-2-Methylmalate <=> 2-Methylmaleate + H2O (R03896, EC 4.2.1.35). Catalysed by 3-isopropylmalate/(R)-2-methylmalate dehydratase large subunit: AX10_04185; 3-isopropylmalate/(R)-2-methylmalate dehydratase small subunit: leuD.
3. 2-Methylmaleate => D-erythro-3-Methylmalate. 2-Methylmaleate + H2O <=> D-erythro-3-Methylmalate (R03898, EC 4.2.1.35). Catalysed by 3-isopropylmalate/(R)-2-methylmalate dehydratase large subunit: AX10_04185; 3-isopropylmalate/(R)-2-methylmalate dehydratase small subunit: leuD.
4. D-erythro-3-Methylmalate => 2-Oxobutanoate. 2-Oxobutanoate + CO2 + NADH + H+ <=> D-erythro-3-Methylmalate + NAD+ (R00994, EC 1.1.1.85). Catalysed by 3-isopropylmalate dehydrogenase: AX10_04180.

[Further reactions]
* L-Aspartate => 4-Phospho-L-aspartate. ATP + L-Aspartate <=> ADP + 4-Phospho-L-aspartate (R00480, EC 2.7.2.4). Catalysed by aspartate kinase: AX10_01260, AX10_05935, AX10_14680.
* 4-Phospho-L-aspartate => L-Aspartate 4-semialdehyde. L-Aspartate 4-semialdehyde + Orthophosphate + NADP+ <=> 4-Phospho-L-aspartate + NADPH + H+ (R02291, EC 1.2.1.11). Catalysed by aspartate-semialdehyde dehydrogenase: AX10_01265.
* Links 2-Oxoglutarate + L-Phenylalanine and L-Glutamate + Phenylpyruvate. L-Phenylalanine + 2-Oxoglutarate <=> Phenylpyruvate + L-Glutamate (R00694, EC 2.6.1.1). Catalysed by aspartate aminotransferase: AX10_03725.
* Links 2-Oxoglutarate + L-Tyrosine and L-Glutamate + 3-(4-Hydroxyphenyl)pyruvate. L-Tyrosine + 2-Oxoglutarate <=> 3-(4-Hydroxyphenyl)pyruvate + L-Glutamate (R00734, EC 2.6.1.1). Catalysed by aspartate aminotransferase: AX10_03725.
* 2-Oxoglutarate => Succinyl-CoA. 2-Oxoglutarate + CoA + NAD+ <=> Succinyl-CoA + CO2 + NADH + H+ (R08549, EC 1.2.1.105). Catalysed by dihydrolipoyl dehydrogenase: AX10_00930, AX10_13850.
* 2-Oxoadipate => Glutaryl-CoA. 2-Oxoadipate + CoA + NAD+ <=> Glutaryl-CoA + CO2 + NADH + H+ (R01933, EC 1.2.1.-). Catalysed by dihydrolipoyl dehydrogenase: AX10_00930, AX10_13850.
* (S)-2-Acetolactate => (R)-Acetoin. (S)-2-Acetolactate <=> (R)-Acetoin + CO2 (R02948, EC 4.1.1.5). Catalysed by acetolactate decarboxylase: AX10_04200.
* 3-Methyl-2-oxobutanoic acid => 2-Methylpropanoyl-CoA. 3-Methyl-2-oxobutanoic acid + CoA + NAD+ <=> 2-Methylpropanoyl-CoA + CO2 + NADH + H+ (R01210, EC 1.2.1.25). Catalysed by 2-oxoisovalerate dehydrogenase E1 component subunit alpha: AX10_00935; 2-oxoisovalerate dehydrogenase E1 component subunit beta: AX10_00940; dihydrolipoyl dehydrogenase: AX10_00930, AX10_13850; 2-oxoisovalerate dehydrogenase E2 component (dihydrolipoyl transacylase): AX10_00945.
* 2-Oxobutanoate <=> (S)-2-Aminobutanoate. (S)-2-Aminobutanoate + 2-Oxoglutarate <=> 2-Oxobutanoate + L-Glutamate (R10991, EC 2.6.1.42). Catalysed by branched-chain amino acid aminotransferase: AX10_13460.
* (S)-3-Methyl-2-oxopentanoic acid => (S)-2-Methylbutanoyl-CoA. (S)-3-Methyl-2-oxopentanoic acid + CoA + NAD+ <=> (S)-2-Methylbutanoyl-CoA + CO2 + NADH + H+ (R03171, EC 1.2.1.25). Catalysed by 2-oxoisovalerate dehydrogenase E1 component subunit alpha: AX10_00935; 2-oxoisovalerate dehydrogenase E1 component subunit beta: AX10_00940; dihydrolipoyl dehydrogenase: AX10_00930, AX10_13850; 2-oxoisovalerate dehydrogenase E2 component (dihydrolipoyl transacylase): AX10_00945.
* Oxaloacetate <=> L-Aspartate. L-Aspartate + 2-Oxoglutarate <=> Oxaloacetate + L-Glutamate (R00355, EC 2.6.1.1). Catalysed by aspartate aminotransferase: AX10_03725.
* alpha-Isopropylmalate => (2R,3S)-3-Isopropylmalate. (2R,3S)-3-Isopropylmalate <=> alpha-Isopropylmalate (R10170, EC 4.2.1.33). Catalysed by 3-isopropylmalate/(R)-2-methylmalate dehydratase large subunit: AX10_04185; 3-isopropylmalate/(R)-2-methylmalate dehydratase small subunit: leuD.
* (2R,3S)-3-Isopropylmalate => 4-Methyl-2-oxopentanoate. (2R,3S)-3-Isopropylmalate + NAD+ <=> 4-Methyl-2-oxopentanoate + CO2 + NADH + H+ (R10052, EC 1.1.1.85). Catalysed by 3-isopropylmalate dehydrogenase: AX10_04180.
* 4-Methyl-2-oxopentanoate <=> L-Leucine. L-Leucine + 2-Oxoglutarate <=> 4-Methyl-2-oxopentanoate + L-Glutamate (R01090, EC 2.6.1.42). Catalysed by branched-chain amino acid aminotransferase: AX10_13460.
* 4-Methyl-2-oxopentanoate => 3-Methylbutanoyl-CoA. 4-Methyl-2-oxopentanoate + CoA + NAD+ <=> 3-Methylbutanoyl-CoA + CO2 + NADH + H+ (R01651, EC 1.2.1.25). Catalysed by 2-oxoisovalerate dehydrogenase E1 component subunit alpha: AX10_00935; 2-oxoisovalerate dehydrogenase E1 component subunit beta: AX10_00940; dihydrolipoyl dehydrogenase: AX10_00930, AX10_13850; 2-oxoisovalerate dehydrogenase E2 component (dihydrolipoyl transacylase): AX10_00945.
* 2-(2'-Methylthio)ethylmalic acid <=> 3-(2'-Methylthio)ethylmalic acid (R08620, EC 4.2.1.170). Catalysed by 3-isopropylmalate/(R)-2-methylmalate dehydratase large subunit: AX10_04185.
* Links 2-Oxo-5-methylthiopentanoic acid and Homomethionine. 2-Oxo-5-methylthiopentanoic acid + L-Amino acid <=> Homomethionine + 2-Oxo acid (R08622, EC 2.6.1.-). Catalysed by branched-chain amino acid aminotransferase: AX10_13460.
* 2-(3'-Methylthio)propylmalic acid <=> 3-(3'-Methylthio)propylmalic acid (R08624, EC 4.2.1.170). Catalysed by 3-isopropylmalate/(R)-2-methylmalate dehydratase large subunit: AX10_04185.
* Links 2-Oxo-6-methylthiohexanoic acid and Dihomomethionine. 2-Oxo-6-methylthiohexanoic acid + L-Amino acid <=> Dihomomethionine + 2-Oxo acid (R08626, EC 2.6.1.-). Catalysed by branched-chain amino acid aminotransferase: AX10_13460.
* 2-(4'-Methylthio)butylmalic acid <=> 3-(4'-Methylthio)butylmalic acid (R08628, EC 4.2.1.170). Catalysed by 3-isopropylmalate/(R)-2-methylmalate dehydratase large subunit: AX10_04185.
* 2-(5'-Methylthio)pentylmalic acid <=> 3-(5'-Methylthio)pentylmalic acid (R08634, EC 4.2.1.170). Catalysed by 3-isopropylmalate/(R)-2-methylmalate dehydratase large subunit: AX10_04185.
* 2-(6'-Methylthio)hexylmalic acid <=> 3-(6'-Methylthio)hexylmalic acid (R08641, EC 4.2.1.170). Catalysed by 3-isopropylmalate/(R)-2-methylmalate dehydratase large subunit: AX10_04185.
* 2-(7'-Methylthio)heptylmalic acid <=> 3-(7'-Methylthio)heptylmalic acid (R08645, EC 4.2.1.170). Catalysed by 3-isopropylmalate/(R)-2-methylmalate dehydratase large subunit: AX10_04185.

[Modules complete in this genome]
* Valine/isoleucine biosynthesis, pyruvate => valine / 2-oxobutanoate => isoleucine (M00019)
* Ornithine biosynthesis, glutamate => ornithine (M00028)
* Citrate cycle, first carbon oxidation, oxaloacetate => 2-oxoglutarate (M00010)
* Leucine biosynthesis, 2-oxoisovalerate => 2-oxoisocaproate (M00432)
* Pyruvate oxidation, pyruvate => acetyl-CoA (M00307)

[Related pathways]
* Citrate cycle (TCA cycle); Arginine biosynthesis; Alanine, aspartate and glutamate metabolism; Glycine, serine and threonine metabolism; Cysteine and methionine metabolism; Valine, leucine and isoleucine biosynthesis; Lysine biosynthesis; Lysine degradation; Pyruvate metabolism; Propanoate metabolism; Methane metabolism
